Bile acid metabolism in Bacillus cereus HuA2 3
Subsystem of AGORA2 Bacillus cereus HuA2 3, a genome-scale metabolic model of Bacillus cereus HuA2 3, version 2.01. It holds 3 reactions and 28 genes.

1. Glycodeoxycholate hydrolysis by bile salt hydrolase (EC 3.5.1.24)
   Glycodeoxycholic Acid + H2O => deoxycholic acid + Glycine + H+  (extracellular space)
   Genes: WP_000135303.1 or IG5_RS15320 or WP_000472905.1 or WP_001181408.1 or WP_000540675.1 or WP_016091072.1 or IG5_RS21865 or IG5_RS04785 or WP_000402959.1 or IG5_RS17100 or IG5_RS07835 or WP_016091249.1 or WP_015001117.1 or IG5_RS01280 or WP_033659295.1 or WP_050552365.1 or IG5_RS19685 or IG5_RS22295 or IG5_RS15020 or IG5_RS01475 or IG5_RS17095 or IG5_RS09265 or WP_001240651.1 or IG5_RS27560 or WP_000874076.1

2. rxn03289
   3alpha,7alpha,12alpha,24-Tetrahydroxy-5beta-cholestanoyl-CoA + NAD+ <=> 3alpha,7alpha,12alpha-trihydroxy-24-oxo-5beta-cholestan-26-oyl-CoA(4-) + H+ + NADH  (cytosol)
   Genes: IG5_RS00525 or WP_000486372.1 or IG5_RS19145

3. Taurodeoxycholate hydrolysis by bile salt hydrolase (EC 3.5.1.24)
   H2O + Taurodeoxycholic acid => deoxycholic acid + Taurine  (extracellular space)
   Genes: WP_016091249.1 or IG5_RS01280 or WP_015001117.1 or IG5_RS07835 or IG5_RS17100 or IG5_RS21865 or WP_000402959.1 or IG5_RS04785 or WP_016091072.1 or WP_001181408.1 or WP_000540675.1 or IG5_RS15320 or WP_000472905.1 or WP_000135303.1 or WP_000874076.1 or IG5_RS27560 or WP_001240651.1 or IG5_RS17095 or IG5_RS09265 or IG5_RS15020 or IG5_RS01475 or IG5_RS19685 or IG5_RS22295 or WP_050552365.1 or WP_033659295.1